Purine catabolism in Staphylococcus aureus B40950
Subsystem of AGORA2 Staphylococcus aureus B40950, a genome-scale metabolic model of Staphylococcus aureus B40950, version 2.01. It holds 10 reactions and 9 genes.

1. 5aizc decarboxylase (5AIZCDC), EC 4.1.1.21
   5-amino-1-(5-phospho-D-ribosyl)imidazole-4-carboxylate + H+ => 5-amino-1-(5-phospho-D-ribosyl)imidazole + CO2  (cytosol)
   Genes: (U1I_RS08810 and U1I_RS08805) or U1I_RS08810 or U1I_RS08805

2. adenosine hydrolase (ADNUC), EC 3.2.2.8
   Adenosine + H2O => Adenine + D-ribose  (cytosol)
   Genes: U1I_RS04925

3. Purine-Nucleoside Phosphorylase (Deoxyadenosine) (PUNP2), EC 2.4.2.1
   2-deoxyadenosine + phosphate <=> 2-Deoxy-D-ribose 1-phosphate + Adenine  (cytosol)
   Genes: U1I_RS04400 or U1I_RS14275

4. Purine-Nucleoside Phosphorylase (Deoxyguanosine) (PUNP4), EC 2.4.2.1, 2.4.2.4
   Deoxyguanosine + phosphate <=> 2-Deoxy-D-ribose 1-phosphate + Guanine  (cytosol)
   Genes: U1I_RS04400 or U1I_RS14275

5. Purine-Nucleoside Phosphorylase (Deoxyinosine) (PUNP6), EC 2.4.2.1, 2.4.2.4
   Deoxyinosine + phosphate <=> 2-Deoxy-D-ribose 1-phosphate + Hypoxanthine  (cytosol)
   Genes: U1I_RS14275 or U1I_RS04400

6. Purine-Nucleoside Phosphorylase (Inosine) (PUNP5), EC 2.4.2.1, 2.4.2.15
   Inosine + phosphate <=> Hypoxanthine + alpha-D-Ribose 1-phosphate  (cytosol)
   Genes: U1I_RS04400 or U1I_RS14275

7. Purine-Nucleoside Phosphorylase (Guanosine) (PUNP3), EC 2.4.2.1, 2.4.2.15
   Guanosine + phosphate <=> Guanine + alpha-D-Ribose 1-phosphate  (cytosol)
   Genes: U1I_RS04400 or U1I_RS14275

8. 5-Nucleotidase (IMP) (NTD11), EC 3.1.3.5, 3.1.3.99
   H2O + IMP => Inosine + phosphate  (cytosol)
   Genes: U1I_RS17205

9. xanthine phosphoribosyltransferase (XPPT), EC 2.4.2.22, 2.4.2.8
   5-Phospho-alpha-D-ribose 1-diphosphate + Xanthine => Diphosphate + Xanthosine 5-phosphate  (cytosol)
   Genes: 1157038.3.326.peg

10. Xanthine phosphoribosyltransferase, reversible (XPPTr), EC 2.4.2.22, 2.4.2.8
   Diphosphate + Xanthosine 5-phosphate <=> 5-Phospho-alpha-D-ribose 1-diphosphate + Xanthine  (cytosol)
   Genes: U1I_RS06115 or U1I_RS05620